2014_11_19_rxns_removed (marichards/methanococcus): Phenylalanine, tyrosine and tryptophan biosynthesis
Organism: an organism or community that the file does not name
19 reactions and 17 genes.
The model file names no subsystems; reactions are grouped by the subsystem or pathway that their identifiers have in BiGG, VMH, KEGG or MetaCyc, so a group may be only a fragment of its pathway.

1. L-Aspartate:2-oxoglutarate aminotransferase, EC 2.6.1.57, 2.6.1.78
   Oxaloacetate + Pretyrosine ⇌ L-Aspartate + Prephenate  (cytosol)
   Genes: mmp1072 or mmp1527

2. Prephenate hydro-lyase (decarboxylating), EC 4.2.1.51, 4.2.1.91
   H + Prephenate → CO2 + H2O + Phenylpyruvate  (cytosol)
   Genes: mmp1528

3. Prephenate:NADP+ oxidoreductase(decarboxylating), EC 1.3.1.13, 1.3.1.43
   NADP + Prephenate → CO2 + NADPH + p-hydroxyphenylpyruvate  (cytosol)
   Genes: mmp1514

4. Prephenate:NAD+ oxidoreductase(decarboxylating), EC 1.3.1.12, 1.3.1.43, 1.3.1.52
   NAD + Prephenate → CO2 + NADH + p-hydroxyphenylpyruvate  (cytosol)
   Genes: mmp1514

5. ATP:shikimate 3-phosphotransferase, EC 2.7.1.71
   ATP + Shikimate ⇌ ADP + 3-phosphoshikimate  (cytosol)
   Genes: mmp0320

6. Phosphoenolpyruvate:3-phosphoshikimate, EC 2.5.1.19
   Phosphoenolpyruvate + 3-phosphoshikimate ⇌ H + Phosphate + 5-O-1-Carboxyvinyl-3-phosphoshikimate  (cytosol)
   Genes: mmp1205

7. 5-O-(1-Carboxyvinyl)-3-phosphoshikimate phosphate-lyase, EC 4.2.3.5
   5-O-1-Carboxyvinyl-3-phosphoshikimate → H + Phosphate + Chorismate  (cytosol)
   Genes: mmp1333

8. Chorismate pyruvate-lyase (amino-accepting), EC 4.1.3.27
   NH3 + Chorismate → H + H2O + Pyruvate + Anthranilate  (cytosol)
   Genes: mmp1006 and mmp1005

9. N-(5-Phospho-D-ribosyl)anthranilate:pyrophosphate, EC 2.4.2.18
   PRPP + Anthranilate → PPi + N-5-phosphoribosyl-anthranilate  (cytosol)
   Genes: mmp1007

10. N-(5-Phospho-beta-D-ribosyl)anthranilate ketol-isomerase, EC 5.3.1.24
   N-5-phosphoribosyl-anthranilate ⇌ 1-2-carboxyphenylamino-1-deoxyribulose_5-phosphate  (cytosol)
   Genes: mmp1004

11. 1-(2-Carboxyphenylamino)-1-deoxy-D-ribulose-5-phosphate, EC 4.1.1.48
   H + 1-2-carboxyphenylamino-1-deoxyribulose_5-phosphate → CO2 + H2O + Indoleglycerol_phosphate  (cytosol)
   Genes: mmp1008

12. (1S,2R)-1-C-(indol-3-yl)glycerol 3-phosphate, EC 4.1.2.8, 4.2.1.20
   Indoleglycerol_phosphate ⇌ Glyceraldehyde3-phosphate + indol  (cytosol)
   Genes: mmp1002 and mmp1003

13. L-Serine hydro-lyase (adding indoleglycerol-phosphate), EC 4.2.1.20
   L-Serine + indol → H2O + L-Tryptophan  (cytosol)
   Genes: mmp1002 and mmp1003

14. Chorismate pyruvate-lyase (amino-accepting), EC 4.1.3.27
   L-Glutamine + Chorismate → H + L-Glutamate + Pyruvate + Anthranilate  (cytosol)
   Genes: mmp1006 and mmp1005

15. Chorismate pyruvatemutase, EC 5.4.99.5
   Chorismate → Prephenate  (cytosol)

16. Shikimate:NADP+ 5-oxidoreductase, EC 1.1.1.25, 1.1.1.282
   NADP + Shikimate ⇌ H + NADPH + 3-Dehydroshikimate  (cytosol)
   Genes: mmp0936

17. Phosphoenolpyruvate:D-erythrose-4-phosphate, EC 2.5.1.54, 4.1.2.15
   H2O + Phosphoenolpyruvate + D-Erythrose4-phosphate → H + DAHP + Phosphate  (cytosol)
   Genes: mmp1528

18. 2-Dehydro-3-deoxy-D-arabino-heptonate 7-phosphate phosphate-lyase, EC 4.2.3.4, 4.6.1.3
   DAHP → H + 5-Dehydroquinate + Phosphate  (cytosol)
   Genes: mmp0006

19. 3-Dehydroquinate hydro-lyase, EC 4.2.1.10
   5-Dehydroquinate → H2O + 3-Dehydroshikimate  (cytosol)
   Genes: mmp1394